iAB_RBC_283_20260219_2736 (ranaabarghout/kinGEMs): Citric Acid Cycle
Organism: an organism or community that the file does not name
3 reactions and 3 genes.
The model file names no subsystems; reactions are grouped by the subsystem or pathway that their identifiers have in BiGG, VMH, KEGG or MetaCyc, so a group may be only a fragment of its pathway.

1. Fumarase, EC 4.2.1.2
   Fumarate + H2O → L-Malate  (cytosol)
   Genes: FH

2. Malate dehydrogenase, EC 1.1.1.37, 1.1.1.299
   L-Malate + NAD+ → H+ + NADH + Oxaloacetate  (cytosol)
   Genes: MDH1

3. Isocitrate dehydrogenase (NADP), EC 1.1.1.42
   Isocitrate + NADP+ → 2-Oxoglutarate + CO2 + NADPH  (cytosol)
   Genes: IDH1